Glycerophospholipid metabolism in Salmonella enterica subsp enterica serovar Enteritidis str CDC 2010K 1010 (part 1 of 2)
Subsystem of AGORA2 Salmonella enterica subsp enterica serovar Enteritidis str CDC 2010K 1010, a genome-scale metabolic model of Salmonella enterica subsp enterica serovar Enteritidis str CDC 2010K 1010, version 2.01. It holds 189 reactions and 26 genes.

1. 14-methyl-hexa-decanoyl-ACP[acyl-carrier-protein] transferase, EC 2.3.1.180
   14-methyl-hexa-decanoyl-ACP + Coenzyme A ⇌ acyl carrier protein + fa12coa,Anteiso-C17:0 CoA Anteisoheptadecanoyl-CoA  (cytosol)
   Genes: SEEE1010_RS30660

2. 2-methylbutanoyl-CoA[acyl-carrier-protein] transferase, EC 2.3.1.180
   2-methylbutanoyl-CoA(4-) + acyl carrier protein ⇌ 2-methylbutanoyl-ACP,2-methylbutyryl-ACP + Coenzyme A  (cytosol)
   Genes: SEEE1010_RS30660

3. 12-methyl-tetra-decanoyl-ACP[acyl-carrier-protein] transferase, EC 2.3.1.180
   12-methyl-tetra-decanoyl-ACP + Coenzyme A ⇌ acyl carrier protein + fa4coa,Anteiso-C15:0 CoA Anteisopentadecanoyl-CoA  (cytosol)
   Genes: SEEE1010_RS30660

4. 2-methylpropionyl-CoA[acyl-carrier-protein] transferase, EC 2.3.1.180
   acyl carrier protein + isobutyryl-CoA(4-) ⇌ 2-methylpropionyl-ACP,isobutyryl-ACP + Coenzyme A  (cytosol)
   Genes: SEEE1010_RS30660

5. 14-methyl-pentadecanoyl-ACP[acyl-carrier-protein] transferase, EC 2.3.1.180
   14-methyl-pentadecanoyl-ACP + Coenzyme A ⇌ acyl carrier protein + fa6coa,Iso-C16:0 CoA Isohexadecanoyl-CoA  (cytosol)
   Genes: SEEE1010_RS30660

6. 15-methyl-hexa-decanoyl-ACP[acyl-carrier-protein] transferase, EC 2.3.1.180
   15-methyl-hexa-decanoyl-ACP + Coenzyme A ⇌ acyl carrier protein + fa11coa, Iso-C17:0 CoA Isoheptadecanoyl-CoA  (cytosol)
   Genes: SEEE1010_RS30660

7. 13-methyl-tetra-decanoyl-ACP[acyl-carrier-protein] transferase, EC 2.3.1.180
   13-methyl-tetra-decanoyl-ACP + Coenzyme A ⇌ acyl carrier protein + fa3coa,Iso-C15:0 CoA Isopentadecanoyl-CoA  (cytosol)
   Genes: SEEE1010_RS30660

8. 12-methyl-tridecanoyl-ACP[acyl-carrier-protein] transferase, EC 2.3.1.180
   12-methyl-tridecanoyl-ACP + Coenzyme A ⇌ acyl carrier protein + fa1coa,Iso-C14:0 CoA Isotetradecanoyl-CoA  (cytosol)
   Genes: SEEE1010_RS30660

9. 3-methylbutanoyl-CoA[acyl-carrier-protein] transferase, EC 2.3.1.180
   acyl carrier protein + Isovaleryl-CoA ⇌ 3-methylbutanoyl-ACP,isovaleryl-ACP + Coenzyme A  (cytosol)
   Genes: SEEE1010_RS30660

10. hexadecanoyl-ACP[acyl-carrier-protein] transferase, EC 2.3.1.180
   Coenzyme A + Palmitoyl-ACP (n-C16:0ACP) ⇌ acyl carrier protein + Palmitoyl-CoA (n-C16:0CoA)  (cytosol)
   Genes: SEEE1010_RS30660

11. stearyl-ACP[acyl-carrier-protein] transferase, EC 2.3.1.180
   Coenzyme A + Octadecanoyl-ACP (n-C18:0ACP) ⇌ acyl carrier protein + Stearoyl-CoA (n-C18:0CoA)  (cytosol)
   Genes: SEEE1010_RS30660

12. tetradecanoyl-ACP[acyl-carrier-protein] transferase, EC 2.3.1.180
   Coenzyme A + Myristoyl-ACP (n-C14:0ACP) ⇌ acyl carrier protein + Tetradecanoyl-CoA (n-C14:0CoA)  (cytosol)
   Genes: SEEE1010_RS30660

13. myristoyl-1-acylglycerol-3-phosphate O-acyltransferase, EC 2.3.1.51
   1-tetradecanoyl-sn-glycerol 3-phosphate + Tetradecanoyl-CoA (n-C14:0CoA) → Coenzyme A + 1,2-ditetradecanoyl-sn-glycerol 3-phosphate  (cytosol)
   Genes: SEEE1010_RS34850

14. CDP-diacylglycerol synthetase (n-C14:0), EC 2.7.7.41
   CTP + proton + 1,2-ditetradecanoyl-sn-glycerol 3-phosphate → CDP-1,2-ditetradecanoylglycerol + Diphosphate  (cytosol)
   Genes: SEEE1010_RS33635

15. CDP-Diacylglycerol pyrophostatase (n-C14:0), EC 3.6.1.26
   CDP-1,2-ditetradecanoylglycerol + Water → CMP + 2 proton + 1,2-ditetradecanoyl-sn-glycerol 3-phosphate  (cytosol)
   Genes: SEEE1010_RS25400

16. Phosphatidylglycerol synthase (n-C14:0), EC 2.7.8.5
   CDP-1,2-ditetradecanoylglycerol + Glycerol 3-phosphate → CMP + proton + Phosphatidylglycerophosphate (ditetradecanoyl, n-C14:0)  (cytosol)
   Genes: SEEE1010_RS44675

17. phosphatidylglycerol phosphate phosphatase (n-C14:0), EC 3.1.3.27
   Water + Phosphatidylglycerophosphate (ditetradecanoyl, n-C14:0) → Phosphatidylglycerol (ditetradecanoyl, n-C14:0) + hydrogenphosphate  (cytosol)
   Genes: SEEE1010_RS41120 or SEEE1010_RS43435

18. myristoyl-cardiolipin synthase, EC 2.7.8.-
   2 Phosphatidylglycerol (ditetradecanoyl, n-C14:0) ⇌ cardiolipin (tetratetradecanoyl, n-C14:0) + Glycerol  (cytosol)
   Genes: SEEE1010_RS39365 or SEEE1010_RS43575

19. palmitoyl-cardiolipin synthase, EC 2.7.8.-
   2 Phosphatidylglycerol (dihexadecanoyl, n-C16:0) ⇌ cardiolipin (tetrahexadecanoyl, n-C16:0) + Glycerol  (cytosol)
   Genes: SEEE1010_RS43575 or SEEE1010_RS39365

20. stearoyl-cardiolipin synthase, EC 2.7.8.-
   2 Phosphatidylglycerol (dioctadecanoyl, n-C18:0) ⇌ cardiolipin (tetraoctadecanoyl, n-C18:0) + Glycerol  (cytosol)
   Genes: SEEE1010_RS43575 or SEEE1010_RS39365

21. anteisopentadecanoyl-cardiolipin synthase, EC 2.7.8.-
   2 Phosphatidylglycerol (12-methyl-tetradecanoyl, anteiso-C15) ⇌ cardiolipin (12-methyl-tetradecanoyl, anteiso-C15) + Glycerol  (cytosol)
   Genes: SEEE1010_RS43575 or SEEE1010_RS39365

22. anteisoheptadecanoyl-cardiolipin synthase, EC 2.7.8.-
   2 Phosphatidylglycerol (14-methyl-hexadecanoyl, anteiso-C17) ⇌ cardiolipin (14-methyl-hexadecanoyl, anteiso-C17) + Glycerol  (cytosol)
   Genes: SEEE1010_RS43575 or SEEE1010_RS39365

23. isotetradecanoyl-cardiolipin synthase, EC 2.7.8.-
   2 Phosphatidylglycerol (12-methyltridecanoyl, iso-C14) ⇌ cardiolipin (12-methyl-tridecanoyl, iso-C14) + Glycerol  (cytosol)
   Genes: SEEE1010_RS43575 or SEEE1010_RS39365

24. isopentadecanoyl-cardiolipin synthase, EC 2.7.8.-
   2 Phosphatidylglycerol (13-methyltetradecanoyl, iso-C15) ⇌ cardiolipin (13-methyl-tetradecanoyl, iso-C15) + Glycerol  (cytosol)
   Genes: SEEE1010_RS43575 or SEEE1010_RS39365

25. isohexadecanoyl-cardiolipin synthase, EC 2.7.8.-
   2 Phosphatidylglycerol (14-methylpentadecanoyl, iso-C16) ⇌ cardiolipin (14-methyl-pentadecanoyl, iso-C16) + Glycerol  (cytosol)
   Genes: SEEE1010_RS43575 or SEEE1010_RS39365

26. isoheptadecanoyl-cardiolipin synthase, EC 2.7.8.-
   2 Phosphatidylglycerol (15-methyl-hexadecanoyl, iso-C17) ⇌ cardiolipin (15-methyl-hexadecanoyl, iso-C17) + Glycerol  (cytosol)
   Genes: SEEE1010_RS43575 or SEEE1010_RS39365

27. Glycerol dehydrogenase, EC 1.1.1.6
   Glycerol + Nicotinamide adenine dinucleotide → glycerone + proton + Nicotinamide adenine dinucleotide - reduced  (cytosol)
   Genes: SEEE1010_RS40275 or SEEE1010_RS26475 or SEEE1010_RS25630

28. Glycerol Kinase, EC 2.7.1.30
   ATP + Glycerol → ADP + Glycerol 3-phosphate + proton  (cytosol)
   Genes: SEEE1010_RS25505

29. glycerol-3-phosphate acyltransferase (C12:0), EC 2.3.1.15
   Dodecanoyl-ACP (n-C12:0ACP) + Glycerol 3-phosphate → 1-acyl-sn-glycerol 3-phosphate(2-) + acyl carrier protein  (cytosol)
   Genes: SEEE1010_RS38920 or (SEEE1010_RS30650 and SEEE1010_RS34685)

30. 1-tetradecanoyl-sn-glycerol 3-phosphate O-acyltransferase (n-C12:0), EC 2.3.1.51
   1-acyl-sn-glycerol 3-phosphate(2-) + Dodecanoyl-ACP (n-C12:0ACP) → acyl carrier protein + 1,2-didodecanoyl-sn-glycerol 3-phosphate  (cytosol)
   Genes: SEEE1010_RS34850

31. CDP-diacylglycerol synthetase (n-C12:0), EC 2.7.7.41
   CTP + proton + 1,2-didodecanoyl-sn-glycerol 3-phosphate → CDP-1,2-didodecanoylglycerol + Diphosphate  (cytosol)
   Genes: SEEE1010_RS33635

32. CDP-Diacylglycerol pyrophostatase (n-C12:0), EC 3.6.1.26
   CDP-1,2-didodecanoylglycerol + Water → CMP + 2 proton + 1,2-didodecanoyl-sn-glycerol 3-phosphate  (cytosol)
   Genes: SEEE1010_RS25400

33. Phosphatidylglycerol synthase (n-C12:0), EC 2.7.8.5
   CDP-1,2-didodecanoylglycerol + Glycerol 3-phosphate → CMP + proton + Phosphatidylglycerophosphate (didodecanoyl, n-C12:0)  (cytosol)
   Genes: SEEE1010_RS44675

34. phosphatidylglycerol phosphate phosphatase (n-C14:0), EC 3.1.3.27
   Water + Phosphatidylglycerophosphate (didodecanoyl, n-C12:0) → Phosphatidylglycerol (didodecanoyl, n-C12:0) + hydrogenphosphate  (cytosol)
   Genes: SEEE1010_RS41120 or SEEE1010_RS43435

35. Phosphatidylserine syntase (n-C12:0), EC 2.7.8.8
   CDP-1,2-didodecanoylglycerol + L-serine → CMP + proton + phosphatidylserine (didodecanoyl, n-C12:0)  (cytosol)
   Genes: SEEE1010_RS29010

36. Phosphatidylserine decarboxylase (n-C12:0), EC 4.1.1.65
   proton + phosphatidylserine (didodecanoyl, n-C12:0) → Carbon dioxide + phosphatidylethanolamine (didodecanoyl, n-C12:0)  (cytosol)
   Genes: SEEE1010_RS38385

37. Lysophospholipase L1 (2-acylglycerophosphotidate, n-C12:0), EC 3.1.1.5
   1-acyl-sn-glycerol 3-phosphate(2-) + Water → laurate + Glycerol 3-phosphate + proton  (cytosol)
   Genes: SEEE1010_RS32460

38. glycerol-3-phosphate acyltransferase (C14:0), EC 2.3.1.15
   Glycerol 3-phosphate + Myristoyl-ACP (n-C14:0ACP) → 1-tetradecanoyl-sn-glycerol 3-phosphate + acyl carrier protein  (cytosol)
   Genes: SEEE1010_RS38920 or (SEEE1010_RS34685 and SEEE1010_RS30650)

39. 1-tetradecanoyl-sn-glycerol 3-phosphate O-acyltransferase (n-C14:0), EC 2.3.1.51
   1-tetradecanoyl-sn-glycerol 3-phosphate + Myristoyl-ACP (n-C14:0ACP) → acyl carrier protein + 1,2-ditetradecanoyl-sn-glycerol 3-phosphate  (cytosol)
   Genes: SEEE1010_RS34850

40. Lysophospholipase L1 (2-acylglycerophosphotidate, n-C14:0), EC 3.1.1.5
   1-tetradecanoyl-sn-glycerol 3-phosphate + Water → Glycerol 3-phosphate + proton + tetradecanoate (n-C14:0)  (cytosol)
   Genes: SEEE1010_RS32460

41. glycerol-3-phosphate acyltransferase (C14:1), EC 2.3.1.15
   Glycerol 3-phosphate + cis-tetradec-7-enoyl-[acyl-carrier protein] (n-C14:1) → 1-tetradec-7-enoyl-sn-glycerol 3-phosphate + acyl carrier protein  (cytosol)
   Genes: SEEE1010_RS38920 or (SEEE1010_RS34685 and SEEE1010_RS30650)

42. 1-tetradec-7-enoyl-sn-glycerol 3-phosphate O-acyltransferase (n-C14:1), EC 2.3.1.51
   1-tetradec-7-enoyl-sn-glycerol 3-phosphate + cis-tetradec-7-enoyl-[acyl-carrier protein] (n-C14:1) → acyl carrier protein + 1,2-ditetradec-7-enoyl-sn-glycerol 3-phosphate  (cytosol)
   Genes: SEEE1010_RS34850

43. CDP-diacylglycerol synthetase (n-C14:1), EC 2.7.7.41
   CTP + proton + 1,2-ditetradec-7-enoyl-sn-glycerol 3-phosphate → CDP-1,2-ditetradec-7-enoylglycerol + Diphosphate  (cytosol)
   Genes: SEEE1010_RS33635

44. CDP-Diacylglycerol pyrophostatase (n-C14:1), EC 3.6.1.26
   CDP-1,2-ditetradec-7-enoylglycerol + Water → CMP + 2 proton + 1,2-ditetradec-7-enoyl-sn-glycerol 3-phosphate  (cytosol)
   Genes: SEEE1010_RS25400

45. Phosphatidylglycerol synthase (n-C14:1), EC 2.7.8.5
   CDP-1,2-ditetradec-7-enoylglycerol + Glycerol 3-phosphate → CMP + proton + Phosphatidylglycerophosphate (ditetradec-7-enoyl, n-C14:1)  (cytosol)
   Genes: SEEE1010_RS44675

46. phosphatidylglycerol phosphate phosphatase (n-C14:1), EC 3.1.3.27
   Water + Phosphatidylglycerophosphate (ditetradec-7-enoyl, n-C14:1) → Phosphatidylglycerol (ditetradec-7-enoyl, n-C14:1) + hydrogenphosphate  (cytosol)
   Genes: SEEE1010_RS41120 or SEEE1010_RS43435

47. Phosphatidylserine syntase (n-C14:1), EC 2.7.8.8
   CDP-1,2-ditetradec-7-enoylglycerol + L-serine → CMP + proton + phosphatidylserine (ditetradec-7-enoyl, n-C14:1)  (cytosol)
   Genes: SEEE1010_RS29010

48. Phosphatidylserine decarboxylase (n-C14:1), EC 4.1.1.65
   proton + phosphatidylserine (ditetradec-7-enoyl, n-C14:1) → Carbon dioxide + phosphatidylethanolamine (ditetradec-7-enoyl, n-C14:1)  (cytosol)
   Genes: SEEE1010_RS38385

49. Lysophospholipase L1 (2-acylglycerophosphotidate, n-C14:1), EC 3.1.1.5
   1-tetradec-7-enoyl-sn-glycerol 3-phosphate + Water → Glycerol 3-phosphate + proton + tetradecenoate (n-C14:1)  (cytosol)
   Genes: SEEE1010_RS32460

50. glycerol-3-phosphate acyltransferase (C16:0), EC 2.3.1.15
   Glycerol 3-phosphate + Palmitoyl-ACP (n-C16:0ACP) → 1-hexadecanoyl-sn-glycerol 3-phosphate + acyl carrier protein  (cytosol)
   Genes: SEEE1010_RS38920 or (SEEE1010_RS30650 and SEEE1010_RS34685)

51. palmitoyl-1-acylglycerol-3-phosphate O-acyltransferase, EC 2.3.1.51
   1-hexadecanoyl-sn-glycerol 3-phosphate + Palmitoyl-CoA (n-C16:0CoA) → Coenzyme A + 1,2-dihexadecanoyl-sn-glycerol 3-phosphate  (cytosol)
   Genes: SEEE1010_RS34850

52. CDP-diacylglycerol synthetase (n-C16:0), EC 2.7.7.41
   CTP + proton + 1,2-dihexadecanoyl-sn-glycerol 3-phosphate → CDP-1,2-dihexadecanoylglycerol + Diphosphate  (cytosol)
   Genes: SEEE1010_RS33635

53. CDP-Diacylglycerol pyrophostatase (n-C16:0), EC 3.6.1.26
   CDP-1,2-dihexadecanoylglycerol + Water → CMP + 2 proton + 1,2-dihexadecanoyl-sn-glycerol 3-phosphate  (cytosol)
   Genes: SEEE1010_RS25400

54. Phosphatidylglycerol synthase (n-C16:0), EC 2.7.8.5
   CDP-1,2-dihexadecanoylglycerol + Glycerol 3-phosphate → CMP + proton + Phosphatidylglycerophosphate (dihexadecanoyl, n-C16:0)  (cytosol)
   Genes: SEEE1010_RS44675

55. phosphatidylglycerol phosphate phosphatase (n-C16:0), EC 3.1.3.27
   Water + Phosphatidylglycerophosphate (dihexadecanoyl, n-C16:0) → Phosphatidylglycerol (dihexadecanoyl, n-C16:0) + hydrogenphosphate  (cytosol)
   Genes: SEEE1010_RS41120 or SEEE1010_RS43435

56. Phosphatidylserine syntase (n-C16:0), EC 2.7.8.8
   CDP-1,2-dihexadecanoylglycerol + L-serine → CMP + proton + phosphatidylserine (dihexadecanoyl, n-C16:0)  (cytosol)
   Genes: SEEE1010_RS29010

57. Phosphatidylserine decarboxylase (n-C16:0), EC 4.1.1.65
   proton + phosphatidylserine (dihexadecanoyl, n-C16:0) → Carbon dioxide + phosphatidylethanolamine (dihexadecanoyl, n-C16:0)  (cytosol)
   Genes: SEEE1010_RS38385

58. 1-hexadecanoyl-sn-glycerol 3-phosphate O-acyltransferase (n-C16:0), EC 2.3.1.51
   1-hexadecanoyl-sn-glycerol 3-phosphate + Palmitoyl-ACP (n-C16:0ACP) → acyl carrier protein + 1,2-dihexadecanoyl-sn-glycerol 3-phosphate  (cytosol)
   Genes: SEEE1010_RS34850

59. Lysophospholipase L1 (2-acylglycerophosphotidate, n-C16:0), EC 3.1.1.5
   1-hexadecanoyl-sn-glycerol 3-phosphate + Water → Glycerol 3-phosphate + proton + Hexadecanoate (n-C16:0)  (cytosol)
   Genes: SEEE1010_RS32460

60. glycerol-3-phosphate acyltransferase (C16:1), EC 2.3.1.15
   Glycerol 3-phosphate + cis-hexadec-9-enoyl-[acyl-carrier protein] (n-C16:1) → 1-hexadec-9-enoyl-sn-glycerol 3-phosphate + acyl carrier protein  (cytosol)
   Genes: SEEE1010_RS38920 or (SEEE1010_RS30650 and SEEE1010_RS34685)

61. 1-hexadec-7-enoyl-sn-glycerol 3-phosphate O-acyltransferase (n-C16:1), EC 2.3.1.51
   1-hexadec-9-enoyl-sn-glycerol 3-phosphate + cis-hexadec-9-enoyl-[acyl-carrier protein] (n-C16:1) → acyl carrier protein + 1,2-dihexadec-9-enoyl-sn-glycerol 3-phosphate  (cytosol)
   Genes: SEEE1010_RS34850

62. CDP-diacylglycerol synthetase (n-C16:1), EC 2.7.7.41
   CTP + proton + 1,2-dihexadec-9-enoyl-sn-glycerol 3-phosphate → CDP-1,2-dihexadec-9-enoylglycerol + Diphosphate  (cytosol)
   Genes: SEEE1010_RS33635

63. CDP-Diacylglycerol pyrophostatase (n-C16:1), EC 3.6.1.26
   CDP-1,2-dihexadec-9-enoylglycerol + Water → CMP + 2 proton + 1,2-dihexadec-9-enoyl-sn-glycerol 3-phosphate  (cytosol)
   Genes: SEEE1010_RS25400

64. Phosphatidylglycerol synthase (n-C16:1), EC 2.7.8.5
   CDP-1,2-dihexadec-9-enoylglycerol + Glycerol 3-phosphate → CMP + proton + Phosphatidylglycerophosphate (dihexadec-9-enoyl, n-C16:1)  (cytosol)
   Genes: SEEE1010_RS44675

65. phosphatidylglycerol phosphate phosphatase (n-C16:1), EC 3.1.3.27
   Water + Phosphatidylglycerophosphate (dihexadec-9-enoyl, n-C16:1) → Phosphatidylglycerol (dihexadec-9-enoyl, n-C16:1) + hydrogenphosphate  (cytosol)
   Genes: SEEE1010_RS41120 or SEEE1010_RS43435

66. Phosphatidylserine syntase (n-C16:1), EC 2.7.8.8
   CDP-1,2-dihexadec-9-enoylglycerol + L-serine → CMP + proton + phosphatidylserine (dihexadec-9-enoyl, n-C16:1)  (cytosol)
   Genes: SEEE1010_RS29010

67. Phosphatidylserine decarboxylase (n-C16:1), EC 4.1.1.65
   proton + phosphatidylserine (dihexadec-9-enoyl, n-C16:1) → Carbon dioxide + phosphatidylethanolamine (dihexadec-9enoyl, n-C16:1)  (cytosol)
   Genes: SEEE1010_RS38385

68. Lysophospholipase L1 (2-acylglycerophosphotidate, n-C16:1), EC 3.1.1.5
   1-hexadec-9-enoyl-sn-glycerol 3-phosphate + Water → Glycerol 3-phosphate + proton + Hexadecenoate (n-C16:1)  (cytosol)
   Genes: SEEE1010_RS32460

69. glycerol-3-phosphate acyltransferase (C18:0), EC 2.3.1.15
   Glycerol 3-phosphate + Octadecanoyl-ACP (n-C18:0ACP) → 1-octadecanoyl-sn-glycerol 3-phosphate + acyl carrier protein  (cytosol)
   Genes: SEEE1010_RS38920 or (SEEE1010_RS34685 and SEEE1010_RS30650)

70. stearoyl-1-acylglycerol-3-phosphate O-acyltransferase, EC 2.3.1.51
   1-octadecanoyl-sn-glycerol 3-phosphate + Stearoyl-CoA (n-C18:0CoA) → Coenzyme A + 1,2-dioctadecanoyl-sn-glycerol 3-phosphate  (cytosol)
   Genes: SEEE1010_RS34850

71. CDP-diacylglycerol synthetase (n-C18:0), EC 2.7.7.41
   CTP + proton + 1,2-dioctadecanoyl-sn-glycerol 3-phosphate → CDP-1,2-dioctadecanoylglycerol + Diphosphate  (cytosol)
   Genes: SEEE1010_RS33635

72. CDP-Diacylglycerol pyrophostatase (n-C18:0), EC 3.6.1.26
   CDP-1,2-dioctadecanoylglycerol + Water → CMP + 2 proton + 1,2-dioctadecanoyl-sn-glycerol 3-phosphate  (cytosol)
   Genes: SEEE1010_RS25400

73. Phosphatidylglycerol synthase (n-C18:0), EC 2.7.8.5
   CDP-1,2-dioctadecanoylglycerol + Glycerol 3-phosphate → CMP + proton + Phosphatidylglycerophosphate (dioctadecanoyl, n-C18:0)  (cytosol)
   Genes: SEEE1010_RS44675

74. phosphatidylglycerol phosphate phosphatase (n-C18:0), EC 3.1.3.27
   Water + Phosphatidylglycerophosphate (dioctadecanoyl, n-C18:0) → Phosphatidylglycerol (dioctadecanoyl, n-C18:0) + hydrogenphosphate  (cytosol)
   Genes: SEEE1010_RS41120 or SEEE1010_RS43435

75. Phosphatidylserine syntase (n-C18:0), EC 2.7.8.8
   CDP-1,2-dioctadecanoylglycerol + L-serine → CMP + proton + phosphatidylserine (dioctadecanoyl, n-C18:0)  (cytosol)
   Genes: SEEE1010_RS29010

76. Phosphatidylserine decarboxylase (n-C18:0), EC 4.1.1.65
   proton + phosphatidylserine (dioctadecanoyl, n-C18:0) → Carbon dioxide + phosphatidylethanolamine (dioctadecanoyl, n-C18:0)  (cytosol)
   Genes: SEEE1010_RS38385

77. 1-octadecanoyl-sn-glycerol 3-phosphate O-acyltransferase (n-C18:0), EC 2.3.1.51
   1-octadecanoyl-sn-glycerol 3-phosphate + Octadecanoyl-ACP (n-C18:0ACP) → acyl carrier protein + 1,2-dioctadecanoyl-sn-glycerol 3-phosphate  (cytosol)
   Genes: SEEE1010_RS34850

78. Lysophospholipase L1 (2-acylglycerophosphotidate, n-C18:0), EC 3.1.1.5
   1-octadecanoyl-sn-glycerol 3-phosphate + Water → Glycerol 3-phosphate + proton + octadecanoate (n-C18:0)  (cytosol)
   Genes: SEEE1010_RS32460

79. glycerol-3-phosphate acyltransferase (C18:1), EC 2.3.1.15
   Glycerol 3-phosphate + cis-octadec-11-enoyl-[acyl-carrier protein] (n-C18:1) → 1-octadec-11-enoyl-sn-glycerol 3-phosphate + acyl carrier protein  (cytosol)
   Genes: SEEE1010_RS38920 or (SEEE1010_RS30650 and SEEE1010_RS34685)

80. 1-octadec-7-enoyl-sn-glycerol 3-phosphate O-acyltransferase (n-C18:1), EC 2.3.1.51
   1-octadec-11-enoyl-sn-glycerol 3-phosphate + cis-octadec-11-enoyl-[acyl-carrier protein] (n-C18:1) → acyl carrier protein + 1,2-dioctadec-11-enoyl-sn-glycerol 3-phosphate  (cytosol)
   Genes: SEEE1010_RS34850

81. CDP-diacylglycerol synthetase (n-C18:1), EC 2.7.7.41
   CTP + proton + 1,2-dioctadec-11-enoyl-sn-glycerol 3-phosphate → CDP-1,2-dioctadec-11-enoylglycerol + Diphosphate  (cytosol)
   Genes: SEEE1010_RS33635

82. CDP-Diacylglycerol pyrophostatase (n-C18:1), EC 3.6.1.26
   CDP-1,2-dioctadec-11-enoylglycerol + Water → CMP + 2 proton + 1,2-dioctadec-11-enoyl-sn-glycerol 3-phosphate  (cytosol)
   Genes: SEEE1010_RS25400

83. Phosphatidylglycerol synthase (n-C18:1), EC 2.7.8.5
   CDP-1,2-dioctadec-11-enoylglycerol + Glycerol 3-phosphate → CMP + proton + Phosphatidylglycerophosphate (dioctadec-11-enoyl, n-C18:1)  (cytosol)
   Genes: SEEE1010_RS44675

84. phosphatidylglycerol phosphate phosphatase (n-C18:1), EC 3.1.3.27
   Water + Phosphatidylglycerophosphate (dioctadec-11-enoyl, n-C18:1) → Phosphatidylglycerol (dioctadec-11-enoyl, n-C18:1) + hydrogenphosphate  (cytosol)
   Genes: SEEE1010_RS41120 or SEEE1010_RS43435

85. Phosphatidylserine syntase (n-C18:1), EC 2.7.8.8
   CDP-1,2-dioctadec-11-enoylglycerol + L-serine → CMP + proton + phosphatidylserine (dioctadec-11-enoyl, n-C18:1)  (cytosol)
   Genes: SEEE1010_RS29010

86. Phosphatidylserine decarboxylase (n-C18:1), EC 4.1.1.65
   proton + phosphatidylserine (dioctadec-11-enoyl, n-C18:1) → Carbon dioxide + phosphatidylethanolamine (dioctadec-11-enoyl, n-C18:1)  (cytosol)
   Genes: SEEE1010_RS38385

87. Lysophospholipase L1 (2-acylglycerophosphotidate, n-C18:1), EC 3.1.1.5
   1-octadec-11-enoyl-sn-glycerol 3-phosphate + Water → Glycerol 3-phosphate + proton + octadecenoate (n-C18:1)  (cytosol)
   Genes: SEEE1010_RS32460

88. anteisopentadecanoyl-glycerol-3-phosphate O-acyltransferase, EC 2.3.1.15
   fa4coa,Anteiso-C15:0 CoA Anteisopentadecanoyl-CoA + Glycerol 3-phosphate + proton → 1-anteisopentadecanoyl-sn-glycerol 3-phosphate (12-methyl-tetradecanoyl, anteiso-C15) + Coenzyme A  (cytosol)
   Genes: SEEE1010_RS38920 or (SEEE1010_RS30650 and SEEE1010_RS34685)

89. anteisopentadecanoyl-1-acylglycerol-3-phosphate O-acyltransferase, EC 2.3.1.51
   1-anteisopentadecanoyl-sn-glycerol 3-phosphate (12-methyl-tetradecanoyl, anteiso-C15) + fa4coa,Anteiso-C15:0 CoA Anteisopentadecanoyl-CoA → Coenzyme A + proton + 1,2-dianteisopentadecanoyl-sn-glycerol 3-phosphate (12-methyl-tetradecanoyl, anteiso-C15)  (cytosol)
   Genes: SEEE1010_RS34850

90. anteisopentadecanoyl-phosphatidate cytidylyltransferase, EC 2.7.7.41
   CTP + proton + 1,2-dianteisopentadecanoyl-sn-glycerol 3-phosphate (12-methyl-tetradecanoyl, anteiso-C15) → CDP-1,2-dianteisopentadecanoylglycerol (12-methyl-tetradecanoyl, anteiso-C15) + Diphosphate  (cytosol)
   Genes: SEEE1010_RS33635

91. anteisopentadecanoyl-CDPdiacylglycerolsn-glycerol-3-phosphate 3-phosphatidyltransferase, EC 2.7.8.5
   CDP-1,2-dianteisopentadecanoylglycerol (12-methyl-tetradecanoyl, anteiso-C15) + Glycerol 3-phosphate → CMP + proton + Phosphatidylglycerophosphate (12-methyl-tetradecanoyl, anteiso-C15)  (cytosol)
   Genes: SEEE1010_RS44675

92. anteisopentadecanoyl-Phosphatidylglycerophosphate phosphohydrolase, EC 3.1.3.27
   Water + Phosphatidylglycerophosphate (12-methyl-tetradecanoyl, anteiso-C15) → Phosphatidylglycerol (12-methyl-tetradecanoyl, anteiso-C15) + hydrogenphosphate  (cytosol)
   Genes: SEEE1010_RS41120 or SEEE1010_RS43435

93. anteisopentadecanoyl-CDPdiacylglycerol-serine O-phosphatidyltransferase, EC 2.7.8.8
   CDP-1,2-dianteisopentadecanoylglycerol (12-methyl-tetradecanoyl, anteiso-C15) + L-serine → CMP + proton + Phosphatidylserine (12-methyl-tetradecanoyl, anteiso-C15)  (cytosol)
   Genes: SEEE1010_RS29010

94. anteisopentadecanoyl-phosphatidylserine decarboxylase, EC 4.1.1.65
   proton + Phosphatidylserine (12-methyl-tetradecanoyl, anteiso-C15) → Carbon dioxide + Phosphatidylethanolamine (12-methyl-tetradecanoyl, anteiso-C15)  (cytosol)
   Genes: SEEE1010_RS38385

95. anteisoheptadecanoyl-glycerol-3-phosphate O-acyltransferase, EC 2.3.1.15
   fa12coa,Anteiso-C17:0 CoA Anteisoheptadecanoyl-CoA + Glycerol 3-phosphate → 1-anteisoheptadecanoyl-sn-glycerol 3-phosphate (14-methyl-hexadecanoyl, anteiso-C17) + Coenzyme A  (cytosol)
   Genes: SEEE1010_RS38920 or (SEEE1010_RS30650 and SEEE1010_RS34685)

96. anteisoheptadecanoyl-1-acylglycerol-3-phosphate O-acyltransferase, EC 2.3.1.51
   1-anteisoheptadecanoyl-sn-glycerol 3-phosphate (14-methyl-hexadecanoyl, anteiso-C17) + fa12coa,Anteiso-C17:0 CoA Anteisoheptadecanoyl-CoA → Coenzyme A + 1,2-dianteisoheptadecanoyl-sn-glycerol 3-phosphate (14-methyl-hexadecanoyl, anteiso-C17)  (cytosol)
   Genes: SEEE1010_RS34850

97. anteisoheptadecanoyl-phosphatidate cytidylyltransferase, EC 2.7.7.41
   CTP + proton + 1,2-dianteisoheptadecanoyl-sn-glycerol 3-phosphate (14-methyl-hexadecanoyl, anteiso-C17) → CDP-1,2-dianteisoheptadecanoylglycerol (14-methyl-hexadecanoyl, anteiso-C17) + Diphosphate  (cytosol)
   Genes: SEEE1010_RS33635

98. anteisoheptadecanoyl-CDPdiacylglycerolsn-glycerol-3-phosphate 3-phosphatidyltransferase, EC 2.7.8.5
   CDP-1,2-dianteisoheptadecanoylglycerol (14-methyl-hexadecanoyl, anteiso-C17) + Glycerol 3-phosphate → CMP + proton + Phosphatidylglycerophosphate (14-methyl-hexadecanoyl, anteiso-C17)  (cytosol)
   Genes: SEEE1010_RS44675